One carbon pool by folate in Bacillus sp. FJAT-45037
Subsystem of 2011007.0 (lanl/friendlyNets), a genome-scale metabolic model of Bacillus sp. FJAT-45037. It holds 8 reactions and 6 genes.
The model file names no subsystems; reactions are grouped by the subsystem or pathway that their identifiers have in BiGG, VMH, KEGG or MetaCyc, so a group may be only a fragment of its pathway.

1. 5-methyltetrahydrofolate:NADP+ oxidoreductase (rxn00910_c0), EC 1.5.1.20
   5-Methyltetrahydrofolate + NADP ⇌ 5-10-Methylenetetrahydrofolate + NADPH + H+  (cytosol)
   Genes: WP_100372675.1

2. 5,10-methylenetetrahydrofolate:NADP+ oxidoreductase (rxn00907_c0), EC 1.5.1.5
   NADP + 5-10-Methylenetetrahydrofolate ⇌ 5-10-Methenyltetrahydrofolate + NADPH  (cytosol)
   Genes: WP_100373431.1

3. 5,10-Methenyltetrahydrofolate 5-hydrolase(decyclizing) (rxn01211_c0), EC 3.5.4.9
   H2O + 5-10-Methenyltetrahydrofolate ⇌ H+ + 10-Formyltetrahydrofolate  (cytosol)
   Genes: WP_100373431.1

4. rxn03005 (rxn03005_c0), EC 2.1.2.2
   N-Formyl-GAR + 2 H+ + Tetrahydrofolate ⇌ GAR + H2O + 5-10-Methenyltetrahydrofolate  (cytosol)
   Genes: WP_100371658.1

5. S-Aminomethyldihydrolipoylprotein:(6S)-tetrahydrofolate aminomethyltransferase (ammonia-forming) (rxn01652_c0), EC 2.1.2.10
   H2O + 5-10-Methenyltetrahydrofolate ⇌ H+ + 5-Formyltetrahydrofolate  (cytosol)
   Genes: WP_100374186.1

6. 5-Formyltetrahydrofolate cyclo-ligase (ADP-forming) (rxn01653_c0), EC 6.3.3.2
   5-Formyltetrahydrofolate + ATP → ADP + Phosphate + 5-10-Methenyltetrahydrofolate  (cytosol)
   Genes: WP_100372444.1

7. 5,6,7,8-Tetrahydrofolate:NADP+ oxidoreductase (rxn00686_c0), EC 1.5.1.3
   NADP + Tetrahydrofolate ⇌ NADPH + H+ + Dihydrofolate  (cytosol)
   Genes: WP_100373945.1

8. Dihydrofolate:NADP+ oxidoreductase (rxn01602_c0), EC 1.5.1.3
   Dihydrofolate + NADP ⇌ Folate + NADPH + H+  (cytosol)
   Genes: WP_100373945.1